Bile acid recycling in Homo sapiens
Subsystem of model_modified (SysBioChalmers/EnzymeConstrained_humanModels), a genome-scale metabolic model of Homo sapiens. It holds 26 reactions and 8 genes.

- H+ + H2O + sulfoglycolithocholate -> glycolithocholate + sulfate in the cytosol. Steryl-Sulfatase (EC 3.1.6.2), encoded by STS.
- ATP [cytosol] + glycochenodeoxycholate [cytosol] + H2O [cytosol] -> ADP [cytosol] + glycochenodeoxycholate [extracellular] + Pi [cytosol]. HMR_1874, encoded by ABCC3 or ABCC4 or SLC51A or SLC51B.
- cholate [extracellular] + GSH [cytosol] + HCO3- [cytosol] <-> cholate [cytosol] + GSH [extracellular] + HCO3- [extracellular]. HMR_1875, encoded by SLC7A9.
- cholate [extracellular] + glutathionyl-leukotriene C4 [cytosol] + HCO3- [cytosol] <-> cholate [cytosol] + glutathionyl-leukotriene C4 [extracellular] + HCO3- [extracellular]. HMR_1880, encoded by SLC7A9.
- cholate [extracellular] + HCO3- [cytosol] + S-glutathionyl-2-4-dinitrobenzene [cytosol] <-> cholate [cytosol] + HCO3- [extracellular] + S-glutathionyl-2-4-dinitrobenzene [extracellular]. HMR_1881, encoded by SLC7A9.
- cholate [extracellular] + HCO3- [cytosol] + S-glutathionyl-ethacrynic acid [cytosol] <-> cholate [cytosol] + HCO3- [extracellular] + S-glutathionyl-ethacrynic acid [extracellular]. HMR_1882, encoded by SLC7A9.
- glycocholate [extracellular] + GSH [cytosol] + HCO3- [cytosol] <-> glycocholate [cytosol] + GSH [extracellular] + HCO3- [extracellular]. HMR_1876, encoded by SLC7A9.
- ATP [cytosol] + glycocholate [cytosol] + H2O [cytosol] -> ADP [cytosol] + glycocholate [extracellular] + Pi [cytosol]. HMR_1868, encoded by ABCC3 or ABCC4 or SLC51A or SLC51B.
- glutathionyl-leukotriene C4 [cytosol] + glycocholate [extracellular] + HCO3- [cytosol] <-> glutathionyl-leukotriene C4 [extracellular] + glycocholate [cytosol] + HCO3- [extracellular]. HMR_1883, encoded by SLC7A9.
- chenodiol [extracellular] + glutathionyl-leukotriene C4 [cytosol] + HCO3- [cytosol] <-> chenodiol [cytosol] + glutathionyl-leukotriene C4 [extracellular] + HCO3- [extracellular]. HMR_1886, encoded by SLC7A9.
- 2 ATP [cytosol] + chenodiol [cytosol] + 2 H2O [cytosol] -> 2 ADP [cytosol] + chenodiol [extracellular] + 2 Pi [cytosol]. HMR_1853, encoded by ABCC2 or ABCC1.
- chenodiol [extracellular] + HCO3- [cytosol] + S-glutathionyl-2-4-dinitrobenzene [cytosol] <-> chenodiol [cytosol] + HCO3- [extracellular] + S-glutathionyl-2-4-dinitrobenzene [extracellular]. HMR_1887, encoded by SLC7A9.
- chenodiol [extracellular] + HCO3- [cytosol] + S-glutathionyl-ethacrynic acid [cytosol] <-> chenodiol [cytosol] + HCO3- [extracellular] + S-glutathionyl-ethacrynic acid [extracellular]. HMR_1888, encoded by SLC7A9.
- GSH [cytosol] + HCO3- [cytosol] + taurocholate [extracellular] <-> GSH [extracellular] + HCO3- [extracellular] + taurocholate [cytosol]. HMR_1877, encoded by SLC7A9.
- GSH [cytosol] + HCO3- [cytosol] + taurochenodeoxycholate [extracellular] <-> GSH [extracellular] + HCO3- [extracellular] + taurochenodeoxycholate [cytosol]. HMR_1879, encoded by SLC7A9.
- glycocholate [extracellular] + HCO3- [cytosol] + S-glutathionyl-2-4-dinitrobenzene [cytosol] <-> glycocholate [cytosol] + HCO3- [extracellular] + S-glutathionyl-2-4-dinitrobenzene [extracellular]. HMR_1884, encoded by SLC7A9.
- glycocholate [extracellular] + HCO3- [cytosol] + S-glutathionyl-ethacrynic acid [cytosol] <-> glycocholate [cytosol] + HCO3- [extracellular] + S-glutathionyl-ethacrynic acid [extracellular]. HMR_1885, encoded by SLC7A9.
- glutathionyl-leukotriene C4 [cytosol] + HCO3- [cytosol] + taurocholate [extracellular] <-> glutathionyl-leukotriene C4 [extracellular] + HCO3- [extracellular] + taurocholate [cytosol]. HMR_1889, encoded by SLC7A9.
- glutathionyl-leukotriene C4 [cytosol] + HCO3- [cytosol] + taurochenodeoxycholate [extracellular] <-> glutathionyl-leukotriene C4 [extracellular] + HCO3- [extracellular] + taurochenodeoxycholate [cytosol]. HMR_1892, encoded by SLC7A9.
- HCO3- [cytosol] + S-glutathionyl-2-4-dinitrobenzene [cytosol] + taurocholate [extracellular] <-> HCO3- [extracellular] + S-glutathionyl-2-4-dinitrobenzene [extracellular] + taurocholate [cytosol]. HMR_1890, encoded by SLC7A9.
- HCO3- [cytosol] + S-glutathionyl-ethacrynic acid [cytosol] + taurocholate [extracellular] <-> HCO3- [extracellular] + S-glutathionyl-ethacrynic acid [extracellular] + taurocholate [cytosol]. HMR_1891, encoded by SLC7A9.
- HCO3- [cytosol] + S-glutathionyl-2-4-dinitrobenzene [cytosol] + taurochenodeoxycholate [extracellular] <-> HCO3- [extracellular] + S-glutathionyl-2-4-dinitrobenzene [extracellular] + taurochenodeoxycholate [cytosol]. HMR_1893, encoded by SLC7A9.
- HCO3- [cytosol] + S-glutathionyl-ethacrynic acid [cytosol] + taurochenodeoxycholate [extracellular] <-> HCO3- [extracellular] + S-glutathionyl-ethacrynic acid [extracellular] + taurochenodeoxycholate [cytosol]. HMR_1894, encoded by SLC7A9.
- ATP [cytosol] + H2O [cytosol] + taurochenodeoxycholate [cytosol] -> ADP [cytosol] + Pi [cytosol] + taurochenodeoxycholate [extracellular]. HMR_1872, encoded by ABCC1 or ABCC3 or ABCC4 or SLC51A or SLC51B.
- ATP [cytosol] + H2O [cytosol] + taurocholate [cytosol] -> ADP [cytosol] + Pi [cytosol] + taurocholate [extracellular]. HMR_1870, encoded by ABCC3 or ABCC4 or SLC51A or SLC51B.
- ATP [cytosol] + bilirubin-bisglucuronoside [cytosol] + H2O [cytosol] -> ADP [cytosol] + bilirubin-bisglucuronoside [extracellular] + Pi [cytosol]. HMR_1896, encoded by ABCC2 or ABCC1.

Genes: STS, ABCC2, ABCC1, ABCC3, ABCC4, SLC51A, SLC51B, SLC7A9